cyanide detoxification I in an organism or community that the file does not name
Subsystem of miBC2022_Adlercreutzia_aquisgranensis_DSM108611-draft (thh32/MiMiC2), a genome-scale metabolic model of an organism or community that the file does not name. It holds 3 reactions and 1 gene.

reaction | equation | compartment | EC | gene rule | PMID
rxn02041_c0: Cysteine hydrogen-sulfide-lyase (adding HCN) | HCN + Cysteine <-> H+ + H2S + L-3-Cyanoalanine | cytosol | 4.4.1.9 | NODE_1_length_350646_cov_409.063520_50292_51209 | -
rxn02516_c0: L-cysteine hydrogen-sulfide-lyase (adding HCN) | L-Cysteine + HCN -> H+ + H2S + L-3-Cyanoalanine | cytosol | 4.4.1.9 | NODE_1_length_350646_cov_409.063520_50292_51209 | -
rxn15370_c0: Cysteine hydrogen-sulfide-lyase (adding HCN) | HCN + D-Cysteine -> H+ + H2S + L-3-Cyanoalanine | cytosol | 4.4.1.9 | NODE_1_length_350646_cov_409.063520_50292_51209 | -